One subsystem of AGORA2 Escherichia coli PA40, a genome-scale metabolic model of Escherichia coli PA40, version 2.01: 24 reactions and 32 genes.

- Acetaldehyde + CoA + NAD+ <-> Acetyl-CoA + H+ + NADH in the cytosol. acetaldehyde dehydrogenase (acetylating) (EC 1.2.1.10), encoded by BE99_RS09175 or BE99_RS16170.
- Acetyl-CoA + Carboxybiotin-carboxyl-carrier protein -> Holocarboxylase (biotin covalent bound to Lys residue of apoC) + Malonyl-CoA in the cytosol. Acetyl-CoA:carbon-dioxide ligase (ADP-forming) (EC 6.4.1.2), encoded by BE99_RS09765 and BE99_RS23350.
- Acetyl-CoA + CO2 + Reduced ferredoxin <-> CoA + Oxidized ferredoxin + H+ + Pyruvate in the cytosol. Pyruvate-flavodoxin oxidoreductase (EC 1.2.7.-) (EC 1.2.7.1), encoded by BE99_RS15335.
- D-lactate + NAD+ <-> H+ + NADH + Pyruvate in the cytosol. D-Lactate Dehydrogenase (EC 1.1.1.28), encoded by BE99_RS15325 or BE99_RS10650.
- CoA + Pyruvate -> Acetyl-CoA + Formate in the cytosol. pyruvate formate lyase (EC 2.3.1.54), encoded by (BE99_RS01690 or BE99_RS05990) or (BE99_RS19575 or BE99_RS01685 or BE99_RS19980).
- Acetyl-CoA + phosphate <-> Acetyl phosphate + CoA in the cytosol. phosphotransacetylase (EC 2.3.1.8), encoded by BE99_RS09860.
- Acetate + ATP <-> Acetyl phosphate + ADP in the cytosol. acetate kinase (EC 2.7.2.1), encoded by BE99_RS09865 or BE99_RS05985.
- Acetyl phosphate + H2O -> Acetate + H+ + phosphate in the cytosol. acylphosphatase (2) (EC 3.6.1.7), encoded by BE99_RS19225.
- Formate + H+ -> CO2 + Hydrogen in the cytosol. Formate-hydrogen lyase (EC 1.2.1.2, 1.12.1.2), no gene assigned.
- H2O + Pyruvate + Ubiquinone-8 -> Acetate + CO2 + Ubiquinol-8 in the cytosol. pyruvate oxidase (EC 1.2.2.2), encoded by BE99_RS19715.
- CO2 + NADH + Succinyl-CoA -> 2-Oxoglutarate + CoA + NAD+ in the cytosol. 2-Oxogluterate synthase (EC 1.2.4.2, 1.8.1.4, 2.3.1.61), encoded by BE99_RS20575 or BE99_RS20570.
- D-Glyceraldehyde + H+ + NADH <-> Glycerol + NAD+ in the cytosol. alcohol dehydrogenase (glycerol) (EC 1.1.1.1), encoded by BE99_RS03675 or BE99_RS16170 or BE99_RS22380 or BE99_RS14950 or BE99_RS24835.
- H2O + (S)-lactaldehyde + NAD+ -> 2 H+ + L-lactate + NADH in the cytosol. Lactaldehyde Dehydrogenase (EC 1.2.1.22), encoded by BE99_RS03685 or BE99_RS15245.
- 2 Ferricytochrome c + L-lactate -> 2 Ferrocytochrome C + 2 H+ + Pyruvate in the cytosol. L-Lactate dehydrogenase, irreversible, encoded by BE99_RS03595.
- L-lactate + Ubiquinone-8 -> Pyruvate + Ubiquinol-8 in the cytosol. L-Lactate dehydrogenase (ubiquinone) (EC 1.1.2.3), encoded by BE99_RS03595.
- L-lactate + Menaquinone 8 -> Menaquinol 8 + Pyruvate in the cytosol. L-Lactate dehydrogenase (menaquinone) (EC 1.1.2.3), encoded by BE99_RS03595.
- L-malate + NADP+ -> CO2 + NADPH + Pyruvate in the cytosol. Malic Enzyme (NADP) (EC 1.1.1.40), encoded by BE99_RS09135.
- H+ + Oxaloacetate + phosphate <-> CO2 + H2O + Phosphoenolpyruvate in the cytosol. phosphoenolpyruvate carboxylase, reversible (EC 4.1.1.31), encoded by BE99_RS01665.
- glycerone + Phosphoenolpyruvate -> Dihydroxyacetone phosphate + Pyruvate in the cytosol. Dihydroxyacetone phosphotransferase (EC 2.7.1.121), encoded by BE99_RS16365.
- Dihydroxyacetone phosphate -> methylglyoxal + phosphate in the cytosol. Methylglyoxal Synthase (EC 4.2.3.3), encoded by BE99_RS19250.
- Reduced glutathione + methylglyoxal -> (R)-S-lactoylglutathionate(1-) in the cytosol. Lactoylglutathione Lyase (EC 4.4.1.5), encoded by BE99_RS13840.
- H2O + (R)-S-lactoylglutathionate(1-) -> Reduced glutathione + H+ + D-lactate in the cytosol. Hydroxyacylglutathione Hydrolase (EC 3.1.2.6), encoded by BE99_RS23220.
- 2 Ferricytochrome c + D-lactate -> 2 Ferrocytochrome C + 2 H+ + Pyruvate in the cytosol. D-Lactate dehydrogenase irreversible (EC 1.1.2.4, 1.1.2.5), encoded by BE99_RS15325 or BE99_RS10650.
- D-lactate + Ubiquinone-8 -> Pyruvate + Ubiquinol-8 in the cytosol. D-lactate dehydrogenase (EC 1.1.2.4), encoded by BE99_RS15325 or BE99_RS10650.

Genes: BE99_RS09175, BE99_RS16170, BE99_RS09765, BE99_RS23350, BE99_RS09865, BE99_RS05985, BE99_RS19225, BE99_RS20575, BE99_RS20570, BE99_RS03675, BE99_RS22380, BE99_RS14950, BE99_RS24835, BE99_RS16365, BE99_RS15325, BE99_RS10650, BE99_RS23220, BE99_RS03685, BE99_RS15245, BE99_RS13840, BE99_RS03595, BE99_RS09135, BE99_RS19250, BE99_RS01690, BE99_RS05990, BE99_RS19575, BE99_RS01685, BE99_RS19980, BE99_RS15335, BE99_RS19715, BE99_RS01665, BE99_RS09860

Subsystem: Pyruvate metabolism